One subsystem of Path2Models BMID000000141920, a genome-scale metabolic model of Salmonella typhimurium (strain 14028s / SGSC 2262): 14 reactions and 23 genes.
The model assigns no subsystems; reactions are grouped by the KEGG pathway of their KEGG reaction, so a group may be only a fragment of its pathway. Arrows are two-way because the pipeline did not curate directions.

1. Hydrogen selenide:NADP+ oxidoreductase, EC 1.8.1.2, 1.8.1.9
   2 H(+) + 3 H2O + 3 NADP(+) + hydrogen selenide <=> 5 H(+) + selenous acid + 3 NADPH  (intracellular)
   Genes: STM14_1080
   KEGG R03596

2. selenite:reduced acceptor oxidoreductase, EC 1.97.1.9
   selenic acid + AH2 <=> selenous acid + H2O + an oxidized electron acceptor  (intracellular)
   Genes: STM14_1809 or STM14_1811
   KEGG R07229

3. R09367
   H(+) + selenous acid + 4 glutathione <=> glutathione disulfide(2-) + 3 H2O + selenodiglutathione(2-)  (intracellular)
   KEGG R09367

4. L-selenocysteine selenide-lyase (L-alanine-forming), EC 4.4.1.16
   H(+) + L-alanine zwitterion + an oxidized electron acceptor + hydrogen selenide <=> AH2 + L-selenocysteine zwitterion  (intracellular)
   Genes: STM14_1667 or MetaCyc_GH9O_1953_MONOMER
   KEGG R03599

5. O-phosphorylhomoserine:selenocysteine Se-(3-amino-3-carboxypropyl)transferase, EC 2.5.1.-, 2.5.1.48
   H(+) + O-phosphonato-L-homoserine(2-) + L-selenocysteine zwitterion <=> H(+) + L-selenocystathionine + phosphate  (intracellular)
   Genes: STM14_4928
   KEGG R04944

6. O4-succinyl-L-homoserine:L-selenocysteine Se-(3-amino-3-carboxypropyl)transferase, EC 2.5.1.48
   H(+) + L-selenocystathionine + succinate(2-) <=> L-selenocysteine zwitterion + O-succinyl-L-homoserinate(1-)  (intracellular)
   Genes: STM14_4928
   KEGG R04946

7. Selenocystathionine L-homocysteine-lyase (deaminating), EC 4.4.1.8
   2 H(+) + NH4(+) + pyruvate + selenohomocysteine <=> 2 H(+) + L-selenocystathionine + H2O  (intracellular)
   Genes: STM14_1880 or STM14_3827 or MetaCyc_GH9O_3935_MONOMER
   KEGG R04941

8. ATP:selenide, water phosphotransferase, EC 2.7.9.3
   H2O + ATP + hydrogen selenide <=> H(+) + selenophosphate + AMP + phosphate  (intracellular)
   Genes: STM14_1575 or MetaCyc_GH9O_2043_MONOMER
   KEGG R03595

9. selenophosphate:L-seryl-tRNASec selenium transferase, EC 2.9.1.1
   H(+) + phosphate + L-selenocysteinyl-tRNA(Sec) <=> selenophosphate + L-seryl-tRNA(Sec)  (intracellular)
   Genes: STM14_4441 or STM14_4544 or STM14_5337 or MetaCyc_GH9O_4565_MONOMER
   KEGG R08219

10. ATP:selenate adenylyltransferase, EC 2.7.7.4
   2 H(+) + selenic acid + ATP <=> 2 H(+) + diphosphate(3-) + adenosine 5'-phosphoselenate  (intracellular)
   Genes: STM14_3538 or STM14_3539 or MetaCyc_GH9O_3640_MONOMER or MetaCyc_GH9O_3641_MONOMER
   KEGG R04929

11. Selenomethionine:tRNAMet ligase (AMP-forming), EC 6.1.1.10
   diphosphate(3-) + AMP + Sem-tRNA(Met) <=> L-selenomethionine + ATP + tRNA(Met)  (intracellular)
   Genes: STM14_2658
   KEGG R04773

12. 5-methyltetrahydropteroyltri-L-glutamate:L-selenohomocysteine Se-methyltransferase, EC 2.1.1.13, 2.1.1.14
   5 H(+) + L-selenomethionine + tetrahydropteroyltri-L-glutamate(4-) <=> 5 H(+) + selenohomocysteine + 5-methyltetrahydropteroyltri-L-glutamate(4-)  (intracellular)
   Genes: STM14_4769 or STM14_5035 or MetaCyc_GH9O_4909_MONOMER
   KEGG R09365

13. Se-methyl-L-selenocysteine methaneselenol-lyase (deaminating; pyruvate-forming), EC 4.4.1.16
   H2O + Se-methyl-L-selenocysteine zwitterion <=> NH4(+) + pyruvate + methylselenol  (intracellular)
   Genes: STM14_1667
   KEGG R09366

14. methaneselenol:NADP+ oxidoreductase, EC 1.8.1.9
   2 H2O + 2 NADP(+) + methylselenol <=> 2 H(+) + Methylselenic acid + 2 NADPH  (intracellular)
   Genes: STM14_1080
   KEGG R09372

Subsystem: Selenocompound metabolism